One subsystem of Path2Models BMID000000141433, a genome-scale metabolic model of Streptococcus suis (strain BM407): 2 reactions and 3 genes.
The model assigns no subsystems; reactions are grouped by the KEGG pathway of their KEGG reaction, so a group may be only a fragment of its pathway. Arrows are two-way because the pipeline did not curate directions.

- 2-oxoglutarate + L-phenylalanine ⇌ keto-phenylpyruvate + L-glutamate in the intracellular. L-Phenylalanine:2-oxoglutarate aminotransferase (EC 2.6.1.1, 2.6.1.24, 2.6.1.42, 2.6.1.5, 2.6.1.57, 2.6.1.58, 2.6.1.60, 2.6.1.7, 2.6.1.9), encoded by SSUBM407_RS05665 or MetaCyc_GJD0_1326_MONOMER or MetaCyc_GJD0_41_MONOMER. KEGG R00694.
- pyruvate + L-phenylalanine ⇌ keto-phenylpyruvate + L-alanine zwitterion in the intracellular. L-phenylalanine:pyruvate aminotransferase (EC 2.6.1.58), encoded by SSUBM407_RS05665. KEGG R00692.

Genes: SSUBM407_RS05665, MetaCyc_GJD0_1326_MONOMER, MetaCyc_GJD0_41_MONOMER

Subsystem: Tropane, piperidine and pyridine alkaloid biosynthesis